GCA_000018045.1 (dienerlab/2026_strain_course): L-ascorbate biosynthesis VI (engineered pathway)
Organism: an organism or community that the file does not name
14 reactions and 4 genes.

1. L-Arabinono-1,5-lactone lactonohydrolase, EC 3.1.1.17
   H2O + L-Arabinono-1,5-lactone => H+ + L-Arabinonate  (cytosol)

2. L-Gulono-1,4-lactone lactonohydrolase, EC 3.1.1.17
   H2O + L-Gulonolactone <=> H+ + Gulonate  (cytosol)

3. epsilon-Caprolactone lactonohydrolase, EC 3.1.1.17
   H2O + 2-Oxepanone => H+ + 6-Hydroxyhexanoate  (cytosol)

4. L-Dehydroascorbate lactonohydrolase, EC 3.1.1.17
   H2O + Dehydroascorbate => 2,3-Dioxo-L-gulonate  (cytosol)

5. 2-dehydro-D-gluconate:NADP+ 2-oxidoreductase, EC 1.1.1.274
   NADP + 2-Dehydro-D-gluconate <=> H+ + NADPH + 2,5-diketo-D-gluconate  (cytosol)
   Genes: CP000822_1_3664

6. 2-dehydro-L-idonate:NADP+ 5-oxidoreductase, EC 1.1.1.274
   H+ + NADPH + 2,5-diketo-D-gluconate <=> NADP + 2-Dehydro-L-gulonate  (cytosol)
   Genes: CP000822_1_3664

7. 2-dehydro-L-idonate:NADP+ 5-oxidoreductase, EC 1.1.1.346
   NADP + L-Sorbosonate <=> H+ + NADPH + 2,5-diketo-D-gluconate  (cytosol)
   Genes: CP000822_1_2480 or CP000822_1_3664

8. 2-dehydro-D-gluconate:NADP+ 2-oxidoreductase, EC 1.1.1.274
   NADP + 2-Keto-D-gluconic acid <=> H+ + NADPH + 2,5-diketo-D-gluconate  (cytosol)
   Genes: CP000822_1_3664

9. 2-dehydro-L-idonate:NADP+ 5-oxidoreductase, EC 1.1.1.274
   NADP + 2-Dehydro-D-galactonate <=> H+ + NADPH + 2,5-diketo-D-gluconate  (cytosol)
   Genes: CP000822_1_3664

10. D-glucose:ubiquinone oxidoreductase, EC 1.1.5.2
   D-Glucose + Q => Gluconolactone + QH2  (cytosol)
   Genes: CP000822_1_2699 or CP000822_1_362

11. D-Glucono-1,5-lactone lactonohydrolase, EC 3.1.1.17
   H2O + Gluconolactone => H+ + GLCN  (cytosol)

12. gluconolactonase, EC 3.1.1.17
   H2O [cytosol] + Gluconolactone [cytosol] => GLCN [cytosol] + H+ [extracellular space]

13. D-glucose:ubiquinone oxidoreductase, EC 1.1.5.2
   beta-D-Glucose + Q => Gluconolactone + QH2  (cytosol)
   Genes: CP000822_1_2699 or CP000822_1_362

14. D-glucose:ubiquinone oxidoreductase, EC 1.1.5.2
   Q + ALPHA-D-GLUCOSE => Gluconolactone + QH2  (cytosol)
   Genes: CP000822_1_2699 or CP000822_1_362

Genes: CP000822_1_3664, CP000822_1_2699, CP000822_1_362, CP000822_1_2480